C_acetobutylicum (DriesClose/Validation-PaRMMoSaHN): dTDP-L-daunosamine biosynthesis
Organism: an organism or community that the file does not name
3 reactions and 4 genes.

- Glucose-1-phosphate + TTP <=> PPi + dTDPglucose in the cytosol. dTTP:alpha-D-glucose-1-phosphate thymidylyltransferase (EC 2.7.7.24), encoded by BCPNCO_11920.
- dTDPglucose => H2O + dTDP-4-oxo-6-deoxy-D-glucose in the cytosol. dTDPglucose 4,6-hydro-lyase (EC 4.2.1.46), encoded by BCPNCO_11115 or BCPNCO_11915.
- dTDP-4-oxo-6-deoxy-D-glucose <=> dTDP-4-oxo-L-rhamnose in the cytosol. dTDP-4-dehydro-6-deoxy-D-glucose 3,5-epimerase (EC 5.1.3.13), encoded by BCPNCO_11910.

Genes: BCPNCO_11920, BCPNCO_11115, BCPNCO_11915, BCPNCO_11910